Galactose metabolism in Clostridioides difficile 630
Subsystem of AGORA2 Clostridioides difficile 630, a genome-scale metabolic model of Clostridioides difficile 630, version 2.01. It holds 8 reactions and 18 genes.

1. 2-dehydro-3-deoxy-6-phosphogalactonate aldolase, EC 4.1.2.21
   2-Dehydro-3-deoxy-D-galactonate 6-phosphate ⇌ Glyceraldehyde 3-phosphate + Pyruvate  (cytosol)
   Genes: WP_011861219.1 or CDIF630_RS08165

2. Tagatose-bisphosphate aldolase, EC 4.1.2.40
   D-Tagatose 1,6-biphosphate ⇌ Dihydroxyacetone phosphate + Glyceraldehyde 3-phosphate  (cytosol)
   Genes: CDIF630_RS18870 or CDIF630_RS16830

3. Galactokinase, EC 2.7.1.6
   ATP + D-Galactose → ADP + D-galactopyranose 1-phosphate + H+  (cytosol)

4. Galactose-1-Phosphate Uridylyltransferase, EC 2.7.7.10, 2.7.7.64
   D-galactopyranose 1-phosphate + H+ + UTP ⇌ Diphosphate + UDP-D-galactose(2-)  (cytosol)
   Genes: galT [WP_003438360.1] or CDIF630_RS07575

5. UDPglucose 4-Epimerase, EC 5.1.3.2
   UDPglucose ⇌ UDP-D-galactose(2-)  (cytosol)
   Genes: CDIF630_RS14900 or WP_011861656.1

6. UTP-Glucose-1-Phosphate Uridylyltransferase, EC 2.7.7.9
   D-Glucose 1-phosphate + H+ + UTP ⇌ Diphosphate + UDPglucose  (cytosol)
   Genes: galU [WP_009892053.1] or CDIF630_RS14905 or CDIF630_RS19090 or galU [WP_009890959.1]

7. Galactitol-1-phosphate dehydrogenase, EC 1.1.1.251
   Galactitol 1-phosphate + NAD+ ⇌ H+ + NADH + D-Tagatose 6-phosphate  (cytosol)
   Genes: (WP_011861508.1 or WP_004454628.1 or WP_011860836.1 or CDIF630_RS12670 or CDIF630_RS12900 or CDIF630_RS12905 or CDIF630_RS03120) or (CDIF630_RS03120 or WP_011861508.1 or WP_004454628.1 or WP_011860836.1 or CDIF630_RS12670 or CDIF630_RS12905 or CDIF630_RS12900)

8. galactitol-1-phosphate:NAD+ oxidoreductase
   Galactitol 1-phosphate + NAD+ ⇌ L-Tagatose 6-phosphate + NADH  (cytosol)
   Genes: CDIF630_RS03120 or CDIF630_RS12670 or WP_011860836.1 or WP_011861508.1 or WP_004454628.1 or CDIF630_RS12900 or CDIF630_RS12905